A KEGG organism pathway
Organism: Mucilaginibacter sediminis (Prokaryotes > Bacteria > Bacteroidota > Mucilaginibacter)
The steps and any description are KEGG's general ones. This genome's genes are matched to them by orthology.
Only part of this genome's gene assignments is listed here.

[Reaction sequence 1 (genes listed for only part of it)]
1) Glycine + Lipoylprotein <=> [Protein]-S8-aminomethyldihydrolipoyllysine + CO2. Reaction R03425.
2) [Protein]-S8-aminomethyldihydrolipoyllysine + Tetrahydrofolate <=> Dihydrolipoylprotein + 5,10-Methylenetetrahydrofolate + Ammonia (R04125, EC 2.1.2.10). Catalysed by glycine cleavage system T protein (aminomethyltransferase): gcvT (ACFGVS_19635).
3) Dihydrolipoylprotein <=> Lipoylprotein. Dihydrolipoylprotein + NAD+ <=> Lipoylprotein + NADH + H+ (R03815, EC 1.8.1.4). Catalysed by dihydrolipoyl dehydrogenase: lpdA (ACFGVS_15295), lpdA (ACFGVS_28500).
4) From the substrate of step 2: Glycine + Tetrahydrofolate <=> Ammonia + 5,10-Methylenetetrahydrofolate. Glycine + Tetrahydrofolate + NAD+ <=> 5,10-Methylenetetrahydrofolate + Ammonia + CO2 + NADH + H+ (R01221, EC 1.4.1.27). Catalysed by dihydrolipoyl dehydrogenase: lpdA; glycine cleavage system T protein (aminomethyltransferase): gcvT.

[Reaction sequence 2 (genes listed for only part of it)]
1) L-Methionine <=> S-Adenosyl-L-methionine. Orthophosphate + Diphosphate + S-Adenosyl-L-methionine <=> ATP + L-Methionine + H2O (R00177, EC 2.5.1.6). Catalysed by S-adenosylmethionine synthetase: metK (ACFGVS_24930).
2) S-Adenosyl-L-methionine <=> S-Adenosyl-L-homocysteine. Reaction R04858.
3) S-Adenosyl-L-homocysteine <=> L-Homocysteine. S-Adenosyl-L-homocysteine + H2O <=> Adenosine + L-Homocysteine (R00192, EC 3.13.2.1). Catalysed by adenosylhomocysteinase: ahcY (ACFGVS_23190).
4) L-Serine + L-Homocysteine <=> L-Cystathionine. Reaction R01290.

[Further reactions]
Acetyl-CoA <=> Malonyl-CoA. ATP + Acetyl-CoA + HCO3- <=> ADP + Orthophosphate + Malonyl-CoA (R00742, EC 6.4.1.2). Catalysed by acetyl-CoA carboxylase, biotin carboxylase subunit: accC (ACFGVS_22680); acetyl-CoA carboxylase carboxyl transferase subunit beta: accD (ACFGVS_04320).
Fumarate <=> (S)-Malate. (S)-Malate <=> Fumarate + H2O (R01082, EC 4.2.1.2). Catalysed by fumarate hydratase, class II: fumC (ACFGVS_26935).
Succinate <=> Succinyl-CoA. ATP + Succinate + CoA <=> ADP + Orthophosphate + Succinyl-CoA (R00405, EC 6.2.1.5). Catalysed by succinyl-CoA synthetase alpha subunit: sucD (ACFGVS_11125).
Pyruvate <=> (S)-2-Acetolactate. (S)-2-Acetolactate + CO2 <=> 2 Pyruvate (R00226, EC 2.2.1.6). Catalysed by acetolactate synthase I/III small subunit: ilvN (ACFGVS_14440).
2-Oxobutanoate <=> (S)-2-Aceto-2-hydroxybutanoate. Pyruvate + 2-Oxobutanoate <=> (S)-2-Aceto-2-hydroxybutanoate + CO2 (R08648, EC 2.2.1.6). Catalysed by acetolactate synthase I/III small subunit: ilvN.
Uroporphyrinogen III <=> Coproporphyrinogen III. Uroporphyrinogen III <=> Coproporphyrinogen III + 4 CO2 (R03197, EC 4.1.1.37). Catalysed by uroporphyrinogen decarboxylase: hemE (ACFGVS_14505).
Thiamin monophosphate <=> Thiamin diphosphate. ATP + Thiamin monophosphate <=> ADP + Thiamin diphosphate (R00617, EC 2.7.4.16). Catalysed by thiamine-monophosphate kinase: thiL (ACFGVS_20070).
Enzyme N6-(dihydrolipoyl)lysine <=> Enzyme N6-(lipoyl)lysine. Enzyme N6-(dihydrolipoyl)lysine + NAD+ <=> Enzyme N6-(lipoyl)lysine + NADH + H+ (R07618, EC 1.8.1.4). Catalysed by dihydrolipoyl dehydrogenase: lpdA.
2-Phospho-4-(cytidine 5'-diphospho)-2-C-methyl-D-erythritol <=> 2-C-Methyl-D-erythritol 2,4-cyclodiphosphate. 2-Phospho-4-(cytidine 5'-diphospho)-2-C-methyl-D-erythritol <=> 2-C-Methyl-D-erythritol 2,4-cyclodiphosphate + CMP (R05637, EC 4.6.1.12). Catalysed by 2-C-methyl-D-erythritol 2,4-cyclodiphosphate synthase: ispF (ACFGVS_25100).
L-Citrulline + L-Aspartate <=> N-(L-Arginino)succinate. ATP + L-Citrulline + L-Aspartate <=> AMP + Diphosphate + N-(L-Arginino)succinate (R01954, EC 6.3.4.5). Catalysed by argininosuccinate synthase: argG (ACFGVS_07295).
Acetate <=> Acetyl-CoA. ATP + Acetate + CoA <=> AMP + Diphosphate + Acetyl-CoA (R00235, EC 6.2.1.1). Catalysed by acetyl-CoA synthetase: acs (ACFGVS_24065).
L-Glutamine <=> Carbamoyl phosphate. 2 ATP + L-Glutamine + HCO3- + H2O <=> 2 ADP + Orthophosphate + L-Glutamate + Carbamoyl phosphate (R00575, EC 6.3.5.5). Catalysed by carbamoyl-phosphate synthase large subunit: carB (ACFGVS_18590); carbamoyl-phosphate synthase small subunit: carA (ACFGVS_26470).
Urocanate <=> 4-Imidazolone-5-propanoate. 4-Imidazolone-5-propanoate <=> Urocanate + H2O (R02914, EC 4.2.1.49). Catalysed by urocanate hydratase: hutU (ACFGVS_29565).
L-Threonine <=> 2-Oxobutanoate. L-Threonine <=> 2-Oxobutanoate + Ammonia (R00996, EC 4.3.1.19). Catalysed by threonine dehydratase: ilvA (ACFGVS_14395).
Dehypoxanthine futalosine <=> Cyclic dehypoxanthine futalosine. Dehypoxanthine futalosine + S-Adenosyl-L-methionine <=> Cyclic dehypoxanthine futalosine + 5'-Deoxyadenosine + L-Methionine (R08588, EC 1.21.98.1). Catalysed by cyclic dehypoxanthinyl futalosine synthase: mqnC (ACFGVS_02820).
D-Fructose 6-phosphate <=> D-Glucosamine 6-phosphate. L-Glutamine + D-Fructose 6-phosphate <=> L-Glutamate + D-Glucosamine 6-phosphate (R00768, EC 2.6.1.16). Catalysed by glutamine---fructose-6-phosphate transaminase (isomerizing): glmS (ACFGVS_30580).
UDP-N-acetyl-alpha-D-glucosamine <=> UDP-N-acetyl-3-(1-carboxyvinyl)-D-glucosamine. Phosphoenolpyruvate + UDP-N-acetyl-alpha-D-glucosamine <=> UDP-N-acetyl-3-(1-carboxyvinyl)-D-glucosamine + Orthophosphate (R00660, EC 2.5.1.7). Catalysed by UDP-N-acetylglucosamine 1-carboxyvinyltransferase: murA (ACFGVS_10000).
Iminoaspartate <=> Quinolinate. Quinolinate + 2 H2O + Orthophosphate <=> Iminoaspartate + Glycerone phosphate (R04292, EC 2.5.1.72). Catalysed by quinolinate synthase: nadA (ACFGVS_20140).
L-Aspartate <=> beta-Alanine. L-Aspartate <=> beta-Alanine + CO2 (R00489, EC 4.1.1.11). Catalysed by aspartate 1-decarboxylase: panD (ACFGVS_18565).
L-Serine <=> Pyruvate. L-Serine <=> Pyruvate + Ammonia (R00220, EC 4.3.1.19). Catalysed by threonine dehydratase: ilvA.
GDP-mannose <=> GDP-4-dehydro-6-deoxy-D-mannose. GDP-mannose <=> GDP-4-dehydro-6-deoxy-D-mannose + H2O (R00888, EC 4.2.1.47). Catalysed by GDPmannose 4,6-dehydratase: gmd (ACFGVS_15760).
Xanthosine 5'-phosphate <=> GMP. ATP + Xanthosine 5'-phosphate + Ammonia <=> AMP + Diphosphate + GMP (R01230, EC 6.3.5.2). Catalysed by GMP synthase (glutamine-hydrolysing): guaA (ACFGVS_29915).
Xanthosine 5'-phosphate <=> GMP. ATP + Xanthosine 5'-phosphate + L-Glutamine + H2O <=> AMP + Diphosphate + GMP + L-Glutamate (R01231, EC 6.3.5.2). Catalysed by GMP synthase (glutamine-hydrolysing): guaA.
UMP <=> UDP. ATP + UMP <=> ADP + UDP (R00158, EC 2.7.4.22). Catalysed by uridylate kinase: pyrH (ACFGVS_22085).
D-Ribulose 5-phosphate + Formaldehyde <=> D-arabino-Hex-3-ulose 6-phosphate (R05338, EC 4.1.2.43). Catalysed by 3-hexulose-6-phosphate synthase: hxlA (ACFGVS_08295).
Ubiquinone + NADH + H+ => Ubiquinol + NAD+. Ubiquinone + NADH + H+ + 4 H+ <=> Ubiquinol + NAD+ + 4 H+ (R11945, EC 7.1.1.2). Catalysed by NADH-quinone oxidoreductase subunit F: nuoF (ACFGVS_25000); NADH-quinone oxidoreductase subunit H: nuoH (ACFGVS_25010).
2-Oxoadipate <=> Glutaryl-CoA. 2-Oxoadipate + CoA + NAD+ <=> Glutaryl-CoA + CO2 + NADH + H+ (R01933, EC 1.2.1.-). Catalysed by dihydrolipoyl dehydrogenase: lpdA.
L-Glutamate <=> L-Glutamine. L-Glutamine + H2O <=> L-Glutamate + Ammonia (R00256, EC 6.3.5.5). Catalysed by carbamoyl-phosphate synthase large subunit: carB; carbamoyl-phosphate synthase small subunit: carA.
Acetate <=> Acetyl adenylate. ATP + Acetate <=> Diphosphate + Acetyl adenylate (R00316, EC 6.2.1.1). Catalysed by acetyl-CoA synthetase: acs.
Acetyl adenylate <=> Acetyl-CoA. Acetyl adenylate + CoA <=> AMP + Acetyl-CoA (R00236, EC 6.2.1.1). Catalysed by acetyl-CoA synthetase: acs.
Pyruvate <=> Acetyl-CoA. Pyruvate + CoA + NAD+ <=> Acetyl-CoA + CO2 + NADH + H+ (R00209, EC 1.2.1.104). Catalysed by dihydrolipoyl dehydrogenase: lpdA.
2-Oxoglutarate <=> Succinyl-CoA. 2-Oxoglutarate + CoA + NAD+ <=> Succinyl-CoA + CO2 + NADH + H+ (R08549, EC 1.2.1.105). Catalysed by dihydrolipoyl dehydrogenase: lpdA.
L-Phenylalanine <=> 2-Phenylacetamide. L-Phenylalanine + Oxygen <=> 2-Phenylacetamide + CO2 (R00698, EC 1.11.1.21). Catalysed by catalase-peroxidase: katG (ACFGVS_01575).
Mandelonitrile <=> Prunasin. Prunasin + H2O <=> Mandelonitrile + D-Glucose (R02558, EC 3.2.1.21). Catalysed by beta-glucosidase: ACFGVS_02150.
Prunasin <=> Amygdalin. Prunasin + D-Glucose <=> Amygdalin + H2O (R02985, EC 3.2.1.21). Catalysed by beta-glucosidase: ACFGVS_02150.
Quercetin <=> Isoquercitrin. Isoquercitrin + H2O <=> Quercetin + beta-D-Glucose (R13065, EC 3.2.1.21). Catalysed by beta-glucosidase: ACFGVS_02150.
4-Coumaryl alcohol <=> p-Hydroxyphenyl lignin (R04007, EC 1.11.1.21). Catalysed by catalase-peroxidase: katG.
Coniferyl alcohol <=> Guaiacyl lignin (R02596, EC 1.11.1.21). Catalysed by catalase-peroxidase: katG.
Sinapyl alcohol <=> Syringyl lignin (R03919, EC 1.11.1.21). Catalysed by catalase-peroxidase: katG.
Itaconate <=> Itaconyl-CoA. ATP + Itaconate + CoA <=> ADP + Orthophosphate + Itaconyl-CoA (R02404, EC 6.2.1.5). Catalysed by succinyl-CoA synthetase alpha subunit: sucD.
dAMP <=> Deoxyadenosine. ATP + Deoxyadenosine <=> ADP + dAMP (R02089, EC 2.7.1.76). Catalysed by deoxyadenosine/deoxycytidine kinase: ACFGVS_09450.
dCTP <=> dUTP. dCTP + H2O <=> dUTP + Ammonia (R02325, EC 3.5.4.13). Catalysed by dCTP deaminase: dcd (ACFGVS_24345).
Uroporphyrinogen I <=> Coproporphyrinogen I. Uroporphyrinogen I <=> Coproporphyrinogen I + 4 CO2 (R04972, EC 4.1.1.37). Catalysed by uroporphyrinogen decarboxylase: hemE.
Cellobiose <=> D-Glucose. Cellobiose + H2O <=> 2 D-Glucose (R00306, EC 3.2.1.21). Catalysed by beta-glucosidase: ACFGVS_02150.
Cellodextrin <=> Cellobiose. Cellodextrin + (n-2) H2O <=> (n-2) D-Glucose + Cellobiose (R02887, EC 3.2.1.21). Catalysed by beta-glucosidase: ACFGVS_02150.
beta-D-Glucoside <=> D-Glucose. beta-D-Glucoside + H2O <=> D-Glucose + ROH (R03527, EC 3.2.1.21). Catalysed by beta-glucosidase: ACFGVS_02150.
3-Hydroxyanthranilate <=> Cinnavalininate. 2 3-Hydroxyanthranilate + 4 Oxygen <=> Cinnavalininate + 2 Superoxide + 2 Hydrogen peroxide + 2 H+ (R02670, EC 1.11.1.21). Catalysed by catalase-peroxidase: katG.
Naringenin <=> Naringenin 7-O-beta-D-glucoside. Naringenin 7-O-beta-D-glucoside + H2O <=> Naringenin + beta-D-Glucose (R13081, EC 3.2.1.21). Catalysed by beta-glucosidase: ACFGVS_02150.
(S)-4-Hydroxymandelonitrile <=> Dhurrin. Dhurrin + H2O <=> (S)-4-Hydroxymandelonitrile + beta-D-Glucose (R10035, EC 3.2.1.21). Catalysed by beta-glucosidase: ACFGVS_02150.
Propanoate <=> Propanoyl-CoA. ATP + Propanoate + CoA <=> AMP + Diphosphate + Propanoyl-CoA (R00925, EC 6.2.1.1). Catalysed by acetyl-CoA synthetase: acs.
Deoxycytidine <=> dCMP. ATP + Deoxycytidine <=> ADP + dCMP (R01666, EC 2.7.1.74). Catalysed by deoxyadenosine/deoxycytidine kinase: ACFGVS_09450.
Carbamate <=> Carbamoyl phosphate. ATP + Carbamate <=> ADP + Carbamoyl phosphate (R01395, EC 6.3.5.5). Catalysed by carbamoyl-phosphate synthase large subunit: carB; carbamoyl-phosphate synthase small subunit: carA.
Linamarin <=> Acetone cyanohydrin. Linamarin + H2O <=> Acetone cyanohydrin + beta-D-Glucose (R10040, EC 3.2.1.21). Catalysed by beta-glucosidase: ACFGVS_02150.
Daidzin <=> Daidzein. Daidzin + H2O <=> Daidzein + beta-D-Glucose (R13051, EC 3.2.1.21). Catalysed by beta-glucosidase: ACFGVS_02150.

[Other genes on the map]
atpA (ACFGVS_15435): F-type H+/Na+-transporting ATPase subunit alpha [K02111; EC 7.1.2.2, 7.2.2.1]
atpD (ACFGVS_14460): F-type H+/Na+-transporting ATPase subunit beta [K02112; EC 7.1.2.2, 7.2.2.1]

This pathway is Metabolic pathways - Mucilaginibacter sediminis.
KEGG pathway msew01100
Class: Pathway map
